One subsystem of SRR9222105.asm1 (Gibbons-Lab/2021_microbiome_course_data), a genome-scale metabolic model of an organism or community that the file does not name: 107 reactions and 69 genes.
The model file names no subsystems; reactions are grouped by the subsystem or pathway that their identifiers have in BiGG, VMH, KEGG or MetaCyc, so a group may be only a fragment of its pathway.

1. Adenylate kinase, EC 2.7.4.3
   AMP + ATP <=> 2 ADP  (cytosol)
   Genes: k141_40_14
   Rhea 12973, 12974; KEGG R00127; MetaNetX MNXR95450

2. Adentylate kinase (GTP), EC 2.7.4.10, 2.7.4.4
   AMP + GTP <=> ADP + GDP  (cytosol)
   Genes: k141_30_407 or k141_40_14
   Rhea 29863, 29864; MetaNetX MNXR95452

3. ADPribose diphosphatase, EC 3.6.1.13
   ADPribose + H2O => AMP + 2 H+ + Alpha-D-Ribose 5-phosphate  (cytosol)
   Genes: k141_30_199 or k141_36_6
   MetaNetX MNXR95480

4. Ap4A synthetase, EC 2.7.7
   2 ATP + H+ => P1,P4-Bis(5'-adenosyl) tetraphosphate + Diphosphate  (cytosol)
   Genes: k141_49_65
   Rhea 34935, 34936; MetaNetX MNXR95858

5. Ap4A hydrolase, EC 3.6.1.41
   P1,P4-Bis(5'-adenosyl) tetraphosphate + H2O => 2 ADP + 2 H+  (cytosol)
   Genes: k141_30_314
   Rhea 24252, 24253; KEGG R00125; MetaNetX MNXR95856

6. ATP amine hydrolysis (spontaneous), EC 3.5.4.17, 3.5.4.18
   ATP + H2O + H+ => ITP + Ammonium  (cytosol)
   Genes: none (spontaneous)
   Rhea 13037, 13038; KEGG R00088; MetaNetX MNXR96130

7. Adentylate kinase (ITP)
   AMP + ITP <=> ADP + IDP  (cytosol)
   Genes: k141_40_14
   Rhea 29867, 29868; MetaNetX MNXR95453

8. Nucleoside-triphosphatase (ITP), EC 3.6.1.5
   H2O + ITP => H+ + IDP + Phosphate  (cytosol)
   Genes: k141_15_76
   Rhea 28330, 28331; KEGG R00719; MetaNetX MNXR100892

9. Nucleoside triphosphate pyrophosphorylase (itp), EC 3.6.1.-, 3.6.1.8, 3.6.1.9
   H2O + ITP => H+ + IMP + Diphosphate  (cytosol)
   Genes: k141_10_55
   Rhea 29399, 29400; KEGG R00720; MetaNetX MNXR102056

10. 5'-nucleotidase (IMP), EC 3.1.3.5, 3.1.3.99
   H2O + IMP => Inosine + Phosphate  (cytosol)
   Genes: k141_30_101
   Rhea 27718, 27719; KEGG R01126; MetaNetX MNXR102030

11. Inosine hydrolase, EC 3.2.2.1, 3.2.2.2, 3.2.2.8
   H2O + Inosine => Hypoxanthine + D-Ribose  (cytosol)
   Genes: k141_52_22
   Rhea 16657, 16658; KEGG R01770; MetaNetX MNXR100844

12. Hypoxanthine dehydrogenase, EC 1.17.1.4
   H2O + Hypoxanthine + Nicotinamide adenine dinucleotide => H+ + Nicotinamide adenine dinucleotide - reduced + Xanthine  (cytosol)
   Genes: k141_28_97 or k141_28_98 or k141_28_99 or (k141_28_97 and k141_28_98 and k141_28_99)
   Rhea 24670, 24671; KEGG R01768; MetaNetX MNXR100747

13. Purine-nucleoside phosphorylase (Xanthosine), EC 2.4.2.-, 2.4.2.1
   Phosphate + Xanthosine <=> Alpha-D-Ribose 1-phosphate + Xanthine  (cytosol)
   Genes: k141_37_2 or k141_56_38
   Rhea 27638, 27639; KEGG R02297; MetaNetX MNXR103349

14. Purine-nucleoside phosphorylase (Adenosine), EC 2.4.2.1
   Adenosine + Phosphate <=> Adenine + Alpha-D-Ribose 1-phosphate  (cytosol)
   Genes: k141_37_2 or k141_56_38 or k141_62_82
   Rhea 27642, 27643; KEGG R01561; MetaNetX MNXR103343

15. Adenine phosphoribosyltransferase, EC 2.4.2.7, 2.4.2.8
   Adenine + 5-Phospho-alpha-D-ribose 1-diphosphate => AMP + Diphosphate  (cytosol)
   Genes: k141_30_236 or k141_30_445 or k141_49_58
   Rhea 16609, 16610; KEGG R00190; MetaNetX MNXR95482

16. Purine-nucleoside phosphorylase (Deoxyadenosine), EC 2.4.2.1
   Deoxyadenosine + Phosphate <=> 2-Deoxy-D-ribose 1-phosphate + Adenine  (cytosol)
   Genes: k141_37_2 or k141_56_38
   Rhea 27742, 27743; KEGG R02557; MetaNetX MNXR103344

17. Deoxyuridine phosphorylase, EC 2.4.2.1, 2.4.2.2, 2.4.2.3, 2.4.2.4
   Deoxyuridine + Phosphate <=> 2-Deoxy-D-ribose 1-phosphate + Uracil  (cytosol)
   Genes: k141_30_64 or k141_37_2 or k141_56_38
   Rhea 22824, 22825; KEGG R02484; MetaNetX MNXR97818

18. Purine-nucleoside phosphorylase (Deoxyguanosine), EC 2.4.2.1, 2.4.2.4
   Deoxyguanosine + Phosphate <=> 2-Deoxy-D-ribose 1-phosphate + Guanine  (cytosol)
   Genes: k141_37_2 or k141_56_38
   Rhea 27738, 27739; KEGG R01969; MetaNetX MNXR103346

19. Purine-nucleoside phosphorylase (Deoxyinosine), EC 2.4.2.1, 2.4.2.4
   Deoxyinosine + Phosphate <=> 2-Deoxy-D-ribose 1-phosphate + Hypoxanthine  (cytosol)
   Genes: k141_37_2 or k141_56_38
   Rhea 27750, 27751; KEGG R02748; MetaNetX MNXR103348

20. Thymidine phosphorylase, EC 2.4.2.2, 2.4.2.4
   Phosphate + Thymidine <=> 2-Deoxy-D-ribose 1-phosphate + Thymine  (cytosol)
   Genes: k141_30_64
   Rhea 16037, 16038; KEGG R01570; MetaNetX MNXR104887

21. Hypoxanthine phosphoribosyltransferase (Hypoxanthine), EC 2.4.2.8
   Hypoxanthine + 5-Phospho-alpha-D-ribose 1-diphosphate => IMP + Diphosphate  (cytosol)
   Genes: k141_49_58
   Rhea 17973, 17974; KEGG R01132; MetaNetX MNXR100752

22. Purine-nucleoside phosphorylase (Inosine), EC 2.4.2.1, 2.4.2.15
   Inosine + Phosphate <=> Hypoxanthine + Alpha-D-Ribose 1-phosphate  (cytosol)
   Genes: k141_37_2 or k141_56_38
   Rhea 27646, 27647; KEGG R01863; MetaNetX MNXR103347

23. Purine-nucleoside phosphorylase (Guanosine), EC 2.4.2.1, 2.4.2.15
   Guanosine + Phosphate <=> Guanine + Alpha-D-Ribose 1-phosphate  (cytosol)
   Genes: k141_37_2 or k141_56_38
   Rhea 13233, 13234; KEGG R02147; MetaNetX MNXR103345

24. Guanine deaminase, EC 3.5.4.3
   Guanine + H2O + H+ => Ammonium + Xanthine  (cytosol)
   Genes: k141_62_29
   Rhea 14665, 14666; KEGG R01676; MetaNetX MNXR100464

25. Xanthine dehydrogenase, EC 1.17.1.4
   H2O + Nicotinamide adenine dinucleotide + Xanthine => H+ + Nicotinamide adenine dinucleotide - reduced + Urate  (cytosol)
   Genes: k141_28_97
   Rhea 16669, 16670; KEGG R02103; MetaNetX MNXR105225

26. Xanthine phosphoribosyltransferase, EC 2.4.2.22, 2.4.2.8
   5-Phospho-alpha-D-ribose 1-diphosphate + Xanthine => Diphosphate + Xanthosine 5'-phosphate  (cytosol)
   Genes: k141_10_7 or k141_49_58
   Rhea 10800, 10801; KEGG R02142; MetaNetX MNXR105243

27. Guanine phosphoribosyltransferase, EC 2.4.2.22, 2.4.2.7, 2.4.2.8
   Guanine + 5-Phospho-alpha-D-ribose 1-diphosphate => GMP + Diphosphate  (cytosol)
   Genes: k141_30_236 or k141_49_58
   Rhea 25424, 25425; KEGG R01229; MetaNetX MNXR100409

28. Guanylate kinase (GMP:ATP), EC 2.7.4.8
   ATP + GMP <=> ADP + GDP  (cytosol)
   Genes: k141_30_407
   Rhea 20780, 20781; KEGG R00332; MetaNetX MNXR100144

29. Pyrimidine-nucleoside phosphorylase (uracil), EC 2.4.2.2, 2.4.2.3
   Phosphate + Uridine <=> Alpha-D-Ribose 1-phosphate + Uracil  (cytosol)
   Genes: k141_30_64
   Rhea 24388, 24389; KEGG R01876; MetaNetX MNXR103377

30. Dihydrouracil dehydrogenase (NAD), EC 1.3.1.1
   5,6-dihydrouracil + Nicotinamide adenine dinucleotide <=> H+ + Nicotinamide adenine dinucleotide - reduced + Uracil  (cytosol)
   Genes: k141_30_81
   Rhea 20189, 20190; KEGG R00977; MetaNetX MNXR97816

31. Uracil phosphoribosyltransferase, EC 2.4.2.9
   5-Phospho-alpha-D-ribose 1-diphosphate + Uracil => Diphosphate + UMP  (cytosol)
   Genes: k141_43_13 or k141_49_30
   Rhea 13017, 13018; KEGG R00966; MetaNetX MNXR105142

32. 5'-nucleotidase (UMP), EC 3.1.3.5
   H2O + UMP => Phosphate + Uridine  (cytosol)
   Genes: k141_43_3
   Rhea 29359, 29360; KEGG R00963; MetaNetX MNXR102032

33. Uridine kinase  ATPUridine, EC 2.7.1.213, 2.7.1.48
   ATP + Uridine => ADP + H+ + UMP  (cytosol)
   Genes: k141_15_73 or k141_55_12
   Rhea 16825, 16826; KEGG R00964; MetaNetX MNXR105162

34. UMP kinase, EC 2.7.4.14, 2.7.4.22, 2.7.4.4
   ATP + UMP <=> ADP + UDP  (cytosol)
   Genes: k141_30_131 or k141_30_21 or (k141_30_131 and k141_30_21)
   Rhea 24400, 24401; KEGG R00158; MetaNetX MNXR105118

35. Uridine kinase (GTP:Uridine), EC 2.7.1.48
   GTP + Uridine => GDP + H+ + UMP  (cytosol)
   Genes: k141_15_73 or k141_55_12
   Rhea 27650, 27651; KEGG R00968; MetaNetX MNXR105163

36. Cytosine deaminase, EC 3.5.4.1
   Cytosine + H2O + H+ => Ammonium + Uracil  (cytosol)
   Genes: k141_62_29
   Rhea 20605, 20606; KEGG R00974; MetaNetX MNXR96927

37. Cytidine deaminase, EC 3.5.4.5
   Cytidine + H2O + H+ => Ammonium + Uridine  (cytosol)
   Genes: k141_30_161
   Rhea 16069, 16070; KEGG R01878; MetaNetX MNXR97039

38. ATP:cytidine 5'-phosphotransferase, EC 2.7.1.213, 2.7.1.48
   ATP + Cytidine => ADP + CMP + H+  (cytosol)
   Genes: k141_15_73 or k141_55_12
   Rhea 24674, 24675; KEGG R00513; MetaNetX MNXR97041

39. Cytidine kinase (GTP), EC 2.7.1.213, 2.7.1.48
   Cytidine + GTP => CMP + GDP + H+  (cytosol)
   Genes: k141_15_73 or k141_55_12
   Rhea 28162, 28163; KEGG R00517; MetaNetX MNXR97042

40. Cytidylate kinase (CMP), EC 2.7.4.14, 2.7.4.25
   ATP + CMP <=> ADP + CDP  (cytosol)
   Genes: k141_30_131
   Rhea 11600, 11601; KEGG R00512; MetaNetX MNXR97047

41. Nucleoside-diphosphate kinase (ATP:CDP), EC 2.7.4.6
   ATP + CDP <=> ADP + CTP  (cytosol)
   Genes: k141_30_363 or k141_40_14 or k141_52_28
   Rhea 25237, 25238; KEGG R00570; MetaNetX MNXR101936

42. Nucleoside-triphosphatase (CTP), EC 3.6.1.15, 3.6.1.5
   CTP + H2O => CDP + H+ + Phosphate  (cytosol)
   Genes: k141_10_55 or k141_15_76
   Rhea 29387, 29388; KEGG R00569; MetaNetX MNXR102045

43. Pyruvate kinase(4), EC 2.7.1.40
   CDP + H+ + Phosphoenolpyruvate => CTP + Pyruvate  (cytosol)
   Genes: k141_30_363
   KEGG R00572; MetaNetX MNXR103373

44. Nucleoside triphosphate pyrophosphorylase (ctp), EC 3.6.1.65, 3.6.1.8, 3.6.1.9
   CTP + H2O => CMP + H+ + Diphosphate  (cytosol)
   Genes: k141_36_6
   Rhea 27762, 27763; KEGG R00515; MetaNetX MNXR102053

45. Ribonucleoside triphosphate reductase  CTP, EC 1.17.4.2
   CTP + Reduced thioredoxin => DCTP + H2O + Oxidized thioredoxin  (cytosol)
   Genes: k141_42_12 or k141_45_16 or (k141_42_11 and k141_42_12)
   KEGG R02022; MetaNetX MNXR104076

46. DCTP deaminase, EC 3.5.4.13
   DCTP + H2O + H+ => DUTP + Ammonium  (cytosol)
   Genes: k141_49_72
   Rhea 22680, 22681; KEGG R02325; MetaNetX MNXR97201

47. DUTP diphosphatase, EC 3.6.1.-, 3.6.1.23, 3.6.1.9
   DUTP + H2O => DUMP + H+ + Diphosphate  (cytosol)
   Genes: k141_10_91 or k141_36_6
   Rhea 10248, 10249; KEGG R02100; MetaNetX MNXR97822

48. 5'-nucleotidase (dUMP), EC 3.1.3.5, 3.1.3.89
   DUMP + H2O => Deoxyuridine + Phosphate  (cytosol)
   Genes: k141_43_3
   Rhea 29355, 29356; KEGG R02102; MetaNetX MNXR102028

49. Deoxyuridine kinase (ATP:Deoxyuridine), EC 2.7.1.145, 2.7.1.21
   ATP + Deoxyuridine => ADP + DUMP + H+  (cytosol)
   Genes: k141_51_3
   Rhea 28206, 28207; KEGG R02099; MetaNetX MNXR97817

50. Uridylate kinase (dUMP), EC 2.7.4.13, 2.7.4.4, 2.7.4.9
   ATP + DUMP <=> ADP + DUDP  (cytosol)
   Genes: k141_30_131 or k141_30_21 or k141_54_1 or k141_62_14
   Rhea 30655, 30656; KEGG R02098; MetaNetX MNXR105160

51. Nucleoside-diphosphate kinase (ATP:dUDP), EC 2.7.4.6
   ATP + DUDP <=> ADP + DUTP  (cytosol)
   Genes: k141_40_14 or k141_52_28
   Rhea 28582, 28583; KEGG R02331; MetaNetX MNXR101938

52. Nucleoside-diphosphate kinase (ATP:dCDP), EC 2.7.4.6
   ATP + DCDP <=> ADP + DCTP  (cytosol)
   Genes: k141_40_14 or k141_52_28
   Rhea 27678, 27679; KEGG R02326; MetaNetX MNXR101939

53. Nucleoside triphosphate pyrophosphorylase (dctp), EC 3.6.1.12, 3.6.1.65, 3.6.1.9
   DCTP + H2O => DCMP + H+ + Diphosphate  (cytosol)
   Genes: k141_36_6
   Rhea 22636, 22637; KEGG R01668; MetaNetX MNXR97203

54. Cytidylate kinase (dCMP), EC 2.7.4.13, 2.7.4.14, 2.7.4.25
   ATP + DCMP <=> ADP + DCDP  (cytosol)
   Genes: k141_30_131
   Rhea 25094, 25095; KEGG R01665; MetaNetX MNXR97053

55. Ribonucleoside-triphosphate reductase (CTP) (flavodoxin)
   CTP + Flavodoxin (reduced) - obsolete => DCTP + Flavodoxin (oxidized) - obsolete + H2O  (cytosol)
   Genes: k141_42_12 or (k141_42_11 and k141_42_12)
   MetaNetX MNXR104077

56. Ribonucleoside-diphosphate reductase (CDP), EC 1.17.4.1
   CDP + Reduced thioredoxin => DCDP + H2O + Oxidized thioredoxin  (cytosol)
   Genes: k141_45_16 or k141_56_29 or k141_56_30 or (k141_45_16 and k141_56_30) or (k141_47_28 and k141_56_30) or (k141_56_29 and k141_56_30)
   KEGG R02024; MetaNetX MNXR104064

57. Ribonucleoside-diphosphate reductase (CDP) (glutaredoxin)
   CDP + Glutaredoxin (reduced) => DCDP + Glutaredoxin (oxidized) + H2O  (cytosol)
   Genes: k141_56_30
   MetaNetX MNXR104065

58. Deoxyadenosine deaminase, EC 3.5.4.4
   Deoxyadenosine + H2O + H+ => Deoxyinosine + Ammonium  (cytosol)
   Genes: k141_30_455 or k141_62_29
   Rhea 28190, 28191; KEGG R02556; MetaNetX MNXR97076

59. Deoxyadenylate kinase, EC 2.7.4.11, 2.7.4.13, 2.7.4.3
   ATP + DAMP <=> ADP + DADP  (cytosol)
   Genes: k141_40_14
   Rhea 23100, 23101; KEGG R01547; MetaNetX MNXR96117

60. Nucleoside-diphosphate kinase (ATP:dADP), EC 2.7.4.6
   ATP + DADP <=> ADP + DATP  (cytosol)
   Genes: k141_40_14 or k141_52_28
   Rhea 27674, 27675; KEGG R01137; MetaNetX MNXR101940

61. DATP amine hydrolysis (spontaneous)
   DATP + H2O + H+ => DITP(4-) + Ammonium  (cytosol)
   Genes: none (spontaneous)
   MetaNetX MNXR97174

62. Nucleoside-triphosphatase (dITP)
   DITP(4-) + H2O => DIDP; 2'-deoxyinosine-5'-diphosphate(3-) + H+ + Phosphate  (cytosol)
   Genes: k141_10_55
   Rhea 30859, 30860; MetaNetX MNXR102040

63. Nucleoside triphosphate pyrophosphorylase (ditp), EC 3.6.1.-, 3.6.1.66
   DITP(4-) + H2O => DIMP C10H12N4O7P + H+ + Diphosphate  (cytosol)
   Genes: k141_10_55
   Rhea 28342, 28343; KEGG R03531; MetaNetX MNXR102050

64. 5'-nucleotidase (dIMP)
   DIMP C10H12N4O7P + H2O => Deoxyinosine + Phosphate  (cytosol)
   Rhea 29383, 29384; MetaNetX MNXR102031

65. Deoxycytidine deaminase, EC 3.5.4.5
   Deoxycytidine + H2O + H+ => Deoxyuridine + Ammonium  (cytosol)
   Genes: k141_30_161
   Rhea 13433, 13434; KEGG R02485; MetaNetX MNXR97207

66. Diguanylate cyclase
   2 GTP => Cyclic diguanosine monophosphate + 2 Diphosphate  (cytosol)
   Genes: k141_10_44 or k141_28_14 or k141_28_5 or k141_28_74 or k141_30_198 or k141_40_49 or k141_44_82 or k141_44_85 or k141_61_249 or k141_62_45
   MetaNetX MNXR97353

67. GTP diphosphohydrolase, EC 3.6.1.5
   GTP + 2 H2O => GMP + 2 H+ + 2 Phosphate  (cytosol)
   Genes: k141_30_235
   MetaNetX MNXR100458

68. GTP amine hydrolysis (spontaneous)
   GTP + H2O + H+ => Ammonium + XTP  (cytosol)
   Genes: none (spontaneous)
   MetaNetX MNXR100459

69. Nucleoside triphosphate pyrophosphorylase (xtp), EC 3.6.1.-, 3.6.1.66
   H2O + XTP => H+ + Diphosphate + Xanthosine 5'-phosphate  (cytosol)
   Genes: k141_10_55
   Rhea 28610, 28611; KEGG R02720; MetaNetX MNXR102051

70. Guanylate cyclase, EC 4.6.1.1, 4.6.1.2
   GTP => 3',5'-Cyclic GMP + Diphosphate  (cytosol)
   Genes: k141_28_14 or k141_41_80 or k141_42_35 or k141_61_249 or k141_62_45
   Rhea 13665, 13666; KEGG R00434; MetaNetX MNXR100463

71. 3',5'-cyclic-nucleotide phosphodiesterase, EC 3.1.4.17, 3.1.4.35
   3',5'-Cyclic GMP + H2O => GMP + H+  (cytosol)
   Genes: k141_28_14 or k141_30_198 or k141_36_8 or k141_40_2 or k141_44_82
   Rhea 16957, 16958; KEGG R01234; MetaNetX MNXR100078

72. Linear diguanylate phosphodiesterase
   5-Phosphoguanylyl(3->5)guanosine + H2O => 2 GMP + H+  (cytosol)
   Genes: k141_40_2
   MetaNetX MNXR101036

73. Nucleoside-diphosphate kinase (ATP:GDP), EC 2.7.4.6
   ATP + GDP <=> ADP + GTP  (cytosol)
   Genes: k141_30_363 or k141_40_14 or k141_52_28
   Rhea 27686, 27687; KEGG R00330; MetaNetX MNXR96119

74. Nucleoside-diphosphate kinase (ATP:UDP), EC 2.7.4.6
   ATP + UDP <=> ADP + UTP  (cytosol)
   Genes: k141_40_14 or k141_52_28
   Rhea 25098, 25099; KEGG R00156; MetaNetX MNXR101935

75. Nucleoside triphosphate pyrophosphorylase (utp), EC 3.6.1.8, 3.6.1.9
   H2O + UTP => H+ + Diphosphate + UMP  (cytosol)
   Genes: k141_4_121
   Rhea 29395, 29396; KEGG R00662; MetaNetX MNXR102055

76. Ribonucleoside triphosphate reductase  UTP, EC 1.17.4.2
   Reduced thioredoxin + UTP => DUTP + H2O + Oxidized thioredoxin  (cytosol)
   Genes: k141_42_12 or k141_45_16 or (k141_42_11 and k141_42_12)
   KEGG R02023; MetaNetX MNXR104079

77. Ribonucleoside-triphosphate reductase (UTP) (flavodoxin)
   Flavodoxin (reduced) - obsolete + UTP => DUTP + Flavodoxin (oxidized) - obsolete + H2O  (cytosol)
   Genes: k141_42_12 or (k141_42_11 and k141_42_12)
   MetaNetX MNXR104080

78. Nicotinate-nucleotide adenylyltransferase, EC 2.7.7.1, 2.7.7.18
   ATP + H+ + Nicotinate D-ribonucleotide <=> Deamino-NAD+ + Diphosphate  (cytosol)
   Genes: k141_30_273
   Rhea 22860, 22861; KEGG R03005; MetaNetX MNXR101978

79. 5'-nucleotidase (AMP), EC 3.1.3.5
   AMP + H2O => Adenosine + Phosphate  (cytosol)
   Genes: k141_30_101
   Rhea 29375, 29376; KEGG R00183; MetaNetX MNXR102037

80. Adenosine deaminase, EC 3.5.4.4
   Adenosine + H2O + H+ => Inosine + Ammonium  (cytosol)
   Genes: k141_30_455 or k141_62_29
   Rhea 24408, 24409; KEGG R01560; MetaNetX MNXR95432

81. Adenosine kinase, EC 2.7.1.20, 2.7.1.74
   Adenosine + ATP => ADP + AMP + H+  (cytosol)
   Genes: k141_40_14
   Rhea 20824, 20825; KEGG R00185; MetaNetX MNXR95456

82. Nucleoside-triphosphatase (GTP), EC 3.6.1.15, 3.6.1.5, 3.6.5.1, 3.6.5.2, 3.6.5.3, 3.6.5.4, 3.6.5.5, 3.6.5.6
   GTP + H2O => GDP + H+ + Phosphate  (cytosol)
   Genes: k141_15_76 or k141_30_224 or k141_40_44 or k141_45_41 or k141_47_70 or (k141_10_55 and k141_40_43 and k141_40_44 and k141_61_192)
   Rhea 19669, 19670; KEGG R00335; MetaNetX MNXR102043

83. Nucleoside triphosphate pyrophosphorylase (gtp), EC 3.6.1.-, 3.6.1.8, 3.6.1.9
   GTP + H2O => GMP + H+ + Diphosphate  (cytosol)
   Genes: k141_36_6 or (k141_56_29 and k141_56_30)
   Rhea 29391, 29392; KEGG R00426; MetaNetX MNXR102052

84. Nucleoside triphosphate tripolyhydrolase
   GTP + H2O => Guanosine + Inorganic triphosphate  (cytosol)
   Genes: k141_56_23
   Rhea 30559, 30560; MetaNetX MNXR102058

85. 3',5'-cyclic-nucleotide phosphodiesterase, EC 3.1.4.17, 3.1.4.53
   CAMP + H2O => AMP + H+  (cytosol)
   Genes: k141_28_14 or k141_36_8
   Rhea 25277, 25278; KEGG R00191; MetaNetX MNXR95886

86. Pyruvate kinase(2), EC 2.7.1.40
   H+ + Phosphoenolpyruvate + UDP => Pyruvate + UTP  (cytosol)
   Genes: k141_30_363
   KEGG R00659; MetaNetX MNXR103372

87. Pyruvate kinase(3), EC 2.7.1.40
   GDP + H+ + Phosphoenolpyruvate => GTP + Pyruvate  (cytosol)
   Genes: k141_30_363
   Rhea 30295, 30296; KEGG R00430; MetaNetX MNXR100460

88. Ribonucleoside-diphosphate reductase (ADP), EC 1.17.4.1
   ADP + Reduced thioredoxin => DADP + H2O + Oxidized thioredoxin  (cytosol)
   Genes: k141_45_16 or k141_56_29 or k141_56_30 or (k141_45_16 and k141_56_30) or (k141_47_28 and k141_56_30) or (k141_56_29 and k141_56_30)
   KEGG R02017; MetaNetX MNXR104060

89. Ribonucleoside-diphosphate reductase (ADP) (glutaredoxin)
   ADP + Glutaredoxin (reduced) => DADP + Glutaredoxin (oxidized) + H2O  (cytosol)
   Genes: k141_56_30
   MetaNetX MNXR104061

90. Ribonucleoside-diphosphate reductase (GDP), EC 1.17.4.1
   GDP + Reduced thioredoxin => DGDP + H2O + Oxidized thioredoxin  (cytosol)
   Genes: k141_45_16 or k141_56_29 or k141_56_30 or (k141_45_16 and k141_56_30) or (k141_47_28 and k141_56_30) or (k141_56_29 and k141_56_30)
   KEGG R02019; MetaNetX MNXR104062

91. Deoxyguanylate kinase (dGMP:ATP), EC 2.7.4.12, 2.7.4.13, 2.7.4.8
   ATP + DGMP <=> ADP + DGDP  (cytosol)
   Genes: k141_30_407
   Rhea 12697, 12698; KEGG R02090; MetaNetX MNXR97320

92. Nucleoside-diphosphate kinase (ATP:dGDP), EC 2.7.4.6
   ATP + DGDP <=> ADP + DGTP  (cytosol)
   Genes: k141_40_14 or k141_52_28
   Rhea 27690, 27691; KEGG R01857; MetaNetX MNXR96118

93. Nucleoside triphosphate pyrophosphorylase (dgtp), EC 3.6.1.-, 3.6.1.19, 3.6.1.9
   DGTP + H2O => DGMP + H+ + Diphosphate  (cytosol)
   Genes: k141_36_6
   Rhea 28362, 28363; KEGG R01855; MetaNetX MNXR102049

94. Nucleoside triphosphate tripolyhydrolase, EC 3.1.5.1
   DGTP + H2O => Deoxyguanosine + Inorganic triphosphate  (cytosol)
   Genes: k141_56_23
   Rhea 15193, 15194; KEGG R01856; MetaNetX MNXR102057

95. Ribonucleoside-diphosphate reductase (GDP) (glutaredoxin)
   GDP + Glutaredoxin (reduced) => DGDP + Glutaredoxin (oxidized) + H2O  (cytosol)
   Genes: k141_56_30
   MetaNetX MNXR104063

96. Ribonucleoside-diphosphate reductase (UDP), EC 1.17.4.1
   Reduced thioredoxin + UDP => DUDP + H2O + Oxidized thioredoxin  (cytosol)
   Genes: k141_45_16 or k141_56_29 or k141_56_30 or (k141_45_16 and k141_56_30) or (k141_47_28 and k141_56_30) or (k141_56_29 and k141_56_30)
   KEGG R02018; MetaNetX MNXR104066

97. Ribonucleoside-diphosphate reductase (UDP) (glutaredoxin)
   Glutaredoxin (reduced) + UDP => DUDP + Glutaredoxin (oxidized) + H2O  (cytosol)
   Genes: k141_56_30
   MetaNetX MNXR104067

98. Ribonucleoside triphosphate reductase  ATP, EC 1.17.4.2
   ATP + Reduced thioredoxin => DATP + H2O + Oxidized thioredoxin  (cytosol)
   Genes: k141_42_12 or k141_45_16 or (k141_42_11 and k141_42_12)
   KEGG R02014; MetaNetX MNXR104070

99. Ribonucleoside-triphosphate reductase (ATP) (flavodoxin)
   ATP + Flavodoxin (reduced) - obsolete => DATP + Flavodoxin (oxidized) - obsolete + H2O  (cytosol)
   Genes: k141_42_12 or (k141_42_11 and k141_42_12)
   MetaNetX MNXR104071

100. Ribonucleoside triphosphate reductase  GTP, EC 1.17.4.2
   GTP + Reduced thioredoxin => DGTP + H2O + Oxidized thioredoxin  (cytosol)
   Genes: k141_42_12 or k141_45_16 or (k141_42_11 and k141_42_12)
   KEGG R02020; MetaNetX MNXR104073

101. Ribonucleoside-triphosphate reductase (GTP) (flavodoxin)
   Flavodoxin (reduced) - obsolete + GTP => DGTP + Flavodoxin (oxidized) - obsolete + H2O  (cytosol)
   Genes: k141_42_12 or (k141_42_11 and k141_42_12)
   MetaNetX MNXR104074

102. Xanthosine hydrolase, EC 3.2.2.1
   H2O + Xanthosine => D-Ribose + Xanthine  (cytosol)
   Genes: k141_52_22
   Rhea 27994, 27995; KEGG R02143; MetaNetX MNXR105245

103. DTMP kinase, EC 2.7.4.12, 2.7.4.13, 2.7.4.9
   ATP + DTMP <=> ADP + DTDP  (cytosol)
   Genes: k141_62_14
   Rhea 13517, 13518; KEGG R02094; MetaNetX MNXR97804

104. Nucleoside-diphosphate kinase (ATP:dTDP), EC 2.7.4.6
   ATP + DTDP <=> ADP + DTTP  (cytosol)
   Genes: k141_40_14 or k141_52_28
   Rhea 27682, 27683; KEGG R02093; MetaNetX MNXR101937

105. Nucleoside triphosphate pyrophosphorylase (dttp), EC 3.6.1.19, 3.6.1.9
   DTTP + H2O => DTMP + H+ + Diphosphate  (cytosol)
   Genes: k141_36_6 or k141_4_121
   Rhea 28534, 28535; KEGG R11323; MetaNetX MNXR97809

106. 5'-nucleotidase (dTMP), EC 3.1.3.35, 3.1.3.5, 3.1.3.89
   DTMP + H2O => Phosphate + Thymidine  (cytosol)
   Genes: k141_43_3
   Rhea 11080, 11081; KEGG R01569; MetaNetX MNXR102035

107. Thymidine kinase (ATP:thymidine), EC 2.7.1.145, 2.7.1.21
   ATP + Thymidine => ADP + DTMP + H+  (cytosol)
   Genes: k141_51_3
   Rhea 19129, 19130; KEGG R01567; MetaNetX MNXR104885

Genes: k141_30_455, k141_62_29, k141_40_14, k141_30_407, k141_30_199, k141_36_6, k141_30_236, k141_30_445, k141_49_58, k141_30_314, k141_49_65, k141_30_161, k141_15_73, k141_55_12, k141_30_131, k141_49_72, k141_10_44, k141_28_14, k141_28_5, k141_28_74, k141_30_198, k141_40_49, k141_44_82, k141_44_85, k141_61_249, k141_62_45, k141_62_14, k141_30_81, k141_51_3, k141_30_64, k141_37_2, k141_56_38, k141_10_91, k141_30_235, k141_41_80, k141_42_35, k141_28_97, k141_28_98, k141_28_99, k141_52_22, k141_40_2, k141_30_363, k141_52_28, k141_30_273, k141_43_3, k141_30_101, k141_15_76, k141_10_55, k141_30_224, k141_40_44, k141_45_41, k141_47_70, k141_40_43, k141_61_192, k141_56_29, k141_56_30, k141_4_121, k141_56_23, k141_36_8, k141_62_82, k141_45_16, k141_47_28, k141_42_12, k141_42_11, k141_30_21, k141_43_13, k141_49_30, k141_54_1, k141_10_7

Subsystem: Nucleotide Salvage Pathway